One subsystem of tarmodelspombe (hongzhonglu/AlphaGEM), a genome-scale metabolic model of an organism or community that the file does not name: 264 reactions.

Boundary reactions, extracellular space, leaves the system: (1->3)-beta-D-glucan; (R)-carnitine; (R)-lactate; (R)-mevalonate; (R)-pantothenate; (R,R)-2,3-butanediol; (S)-3-methyl-2-oxopentanoate; (S)-lactate; (S)-malate; 1-(sn-glycero-3-phospho)-1D-myo-inositol; 1-acylglycerophosphocholine; 2'-deoxyadenosine; 2'-deoxyguanosine; 2'-deoxyinosine; 2'-deoxyuridine; 2-isopropylmalate; 2-methylbutanal; 2-methylbutanol; 2-methylbutyl acetate; 2-oxoglutarate; 2-phenylethanol; 3-methylbutanal; 4-aminobenzoate; 5-aminolevulinate; 5-formyltetrahydrofolic acid; 7,8-diaminononanoate; 8-amino-7-oxononanoate; 9H-xanthine; acetaldehyde; acetate; adenine; adenosine 3',5'-bismonophosphate; adenosine; allantoate; allantoin; trehalose; alpha-D-glucosamine 6-phosphate; biotin; carbon dioxide; choline; citrate; cytidine; cytosine; D-arabinose; D-fructose; D-galactose; D-galacturonate; D-glucitol; D-mannose; D-ribose; D-xylose; decanoate; deoxycytidine; dTTP; episterol; ergosterol; ethanol; ethanolamine; ethyl acetate; fecosterol; FMN; folate; formate; fumarate; gamma-aminobutyrate; glutathione disulfide; glutathione; glycerol; L-glycine; glycolaldehyde; glyoxylate; guanine; guanosine; hexadecanal; hypoxanthine; indol-3-ylacetaldehyde; inosine; isoamyl acetate; isoamylol; isobutanol; isobutyl acetate; isobutyraldehyde; L-alanine; L-arabinitol; L-arabinose; L-arginine; L-asparagine; L-aspartate; L-cysteine; L-glucitol; L-glutamate; L-glutamine; L-histidine; L-homoserine; L-isoleucine; L-leucine; L-lysine; L-methionine; L-phenylalanine; L-proline; L-serine; L-sorbose; L-threonine; L-tryptophan; L-tyrosine; L-valine; lanosterol; laurate; maltose; myo-inositol; N,N'-diformyldityrosine; nicotinate; NMN; octanoate; ornithine; oxaloacetate; palmitate; palmitoleate; pectin; phenethyl acetate; phenylacetaldehyde; putrescine; pyridoxine; pyruvate; riboflavin; S-adenosyl-L-methionine; S-methyl-L-methionine; sn-glycero-3-phosphocholine; spermidine; spermine; stearate; succinate; sucrose; sulphite; taurine; TDP; thiamine; TMP; thymidine; tryptophol; uracil; urea; uridine; xanthosine; xylitol; zymosterol; 14-demethyllanosterol; ergosta-5,7,22,24(28)-tetraen-3beta-ol; butyrate; hexanoate.

Boundary reactions, extracellular space, leaves the system: oleate; myristate; raffinose; melibiose; cysteamine; methanol; Ala-Gly; 3-oxalomalate(3-); 6-O-alpha-D-glucopyranosyl-D-fructofuranose; 5-dehydro-D-gluconate; D-tagatose; turanose; D-glucose 6-phosphate; alpha-maltotriose; D-glucose 1-phosphate; methyl alpha-D-glucopyranoside; D-Glucosamine; glycerone; Ala-Gln; Ala-Leu; Gly-Gln; Ala-His; Gly-Asn; Ala-Glu; Gly-Met; Ala-Asp; Gly-Glu; Ala-Thr; Met-Ala; L-citrulline; 2-aminobutanoate; choline phosphate; glycerol 1-phosphate; 2-phospho-D-glyceric acid; GMP; 3-phospho-serine; O-phosphonatooxy-D-serine(2-); diphosphate; triphosphate; phosphoenolpyruvate; N(omega)-phospho-L-arginine; carbamoyl phosphate; O-phosphoethanolamine; cysteamine S-phosphate; guanosine 2'-monophosphate; glycerol 2-phosphate(2-); 3'-GMP; 2-phosphoglycolate; 6-phospho-D-gluconate; D-mannose 6-phosphate; 2',3'-cyclic GMP; O(4)-phospho-L-tyrosine; O-phospho-L-threonine; 3-phosphonato-D-glycerate(3-); adenosine 2'-phosphate; 3'-AMP; 2',3'-cyclic AMP; D-mannose 1-phosphate; AMP; N(alpha)-acetyl-L-methionine; L-Methionine S-oxide; 3-sulfino-L-alanine; N-acetyl-L-cysteine; L-cysteate; 2-hydroxyethane-1-sulfonate; acetoacetate; N-acetyl-L-glutamate; UMP; CMP; thymidine 5'-monophosphate; thymidine 3'-monophosphate; cytidine 2'-phosphate; uridine 2'-phosphate; 3'-UMP; 2',3'-cyclic CMP; 2',3'-cyclic UMP; ethyl hexanoate; ethyl octanoate; ethyl butanoate; hexyl acetate; ethyl decanoate; propanal; propanol; methional; methionol; (4-hydroxyphenyl)acetaldehyde; tyrosol; tyrosyl acetate; methionyl acetate; propyl acetate; ethyl propionate; hydrogen sulfide; alkanesulfonate; taurocholate.

Boundary reactions, extracellular space, both ways: ammonium; D-glucose; H+; iron(2+); oxygen; phosphate; potassium; sodium; sulphate; H2O; chloride; Cu2(+); Mn(2+); Zn(2+); Mg(2+); Ca(2+).

Boundary reactions, extracellular space, closed by default: bicarbonate.

Boundary reactions, cytosol, leaves the system: biomass.

Boundary reactions, cytosol, closed by default: lipid backbone; lipid chain.

Subsystem: Exchange reaction